One subsystem of AGORA2 Escherichia coli KTE126, a genome-scale metabolic model of Escherichia coli KTE126, version 2.01: 29 reactions and 58 genes.

1. alpha-D-mannosyl-3-phosphoglycerate phosphohydrolase
   2-(alpha-D-Mannosyl)-3-phosphoglycerate + H2O ⇌ H+ + 2(alpha-D-Mannosyl)-D-glycerate + phosphate  (cytosol)
   Genes: WP_001295884.1

2. D-Fructose 2-phosphate phosphatase
   beta-D-Fructose 2-phosphate + H2O ⇌ D-Fructose + H+ + phosphate  (cytosol)
   Genes: WP_001298457.1

3. Hexokinase (D-Fructose:ATP), EC 2.7.1.1, 2.7.1.4
   ATP + D-Fructose → ADP + D-Fructose 6-phosphate + H+  (cytosol)

4. ADP:D-fructose-6-phosphate 1-phosphotransferase
   ADP + D-Fructose 6-phosphate ⇌ AMP + D-Fructose 1,6-bisphosphate + H+  (cytosol)
   Genes: WP_000621626.1 or WP_001553676.1 or A1YC_RS02495

5. mannitol-1-phosphate 5-dehydrogenase, EC 1.1.1.17
   D-Mannitol 1-phosphate + NAD+ ⇌ D-Fructose 6-phosphate + H+ + NADH  (cytosol)
   Genes: (A1YC_RS03260 or WP_001553605.1 or WP_071525855.1 or WP_071526771.1) or (WP_071526771.1 or A1YC_RS03260 or WP_001553605.1 or WP_071525855.1)

6. Mannose-6-Phosphate Isomerase, EC 5.3.1.8
   D-Mannose 6-phosphate ⇌ D-Fructose 6-phosphate  (cytosol)
   Genes: A1YC_RS09980 or WP_001552904.1 or A1YC_RS07305

7. sorbitol-6-phosphate dehydrogenase, EC 1.1.1.140
   NAD+ + D-Sorbitol 6-phosphate ⇌ D-Fructose 6-phosphate + H+ + NADH  (cytosol)
   Genes: (A1YC_RS00415 or A1YC_RS16870 or WP_001552432.1) or (WP_001552432.1 or A1YC_RS00415 or A1YC_RS16870)

8. Ketohexokinase, EC 2.7.1.3
   ATP + D-Fructose → ADP + D-Fructose 1-phosphate + H+  (cytosol)
   Genes: A1YC_RS00680

9. D-Fructose 1-Phosphate D-Glyceraldehyde-3-Phosphate-Lyase, EC 4.1.2.13
   D-Fructose 1-phosphate ⇌ Dihydroxyacetone phosphate + D-Glyceraldehyde  (cytosol)
   Genes: A1YC_RS18065 or WP_000440772.1

10. L-fuculose 1-phosphate aldolase, EC 4.1.2.17
   L-Fuculose 1-phosphate ⇌ Dihydroxyacetone phosphate + (S)-lactaldehyde  (cytosol)
   Genes: A1YC_RS17440 or A1YC_RS19240

11. Rhamnulose-1-phosphate aldolase, EC 4.1.2.19
   L-Rhamnulose 1-phosphate ⇌ Dihydroxyacetone phosphate + (S)-lactaldehyde  (cytosol)
   Genes: A1YC_RS01070 or WP_001553791.1

12. Triokinase, EC 2.7.1.28
   ATP + D-Glyceraldehyde → ADP + Glyceraldehyde 3-phosphate + H+  (cytosol)
   Genes: A1YC_RS21655 or A1YC_RS15090 or WP_001552539.1 or WP_001552337.1

13. xylose isomerase, EC 5.3.1.5
   D-glucose ⇌ D-Fructose  (cytosol)
   Genes: (WP_001149578.1 or A1YC_RS03395) or (A1YC_RS00390 or WP_000789986.1)

14. ATP:erythritol 4-phosphotransferase
   ATP + Erythritol ⇌ ADP + D-Erythritol 4-phosphate  (cytosol)
   Genes: A1YC_RS00955 or WP_000136804.1

15. Fructose-2, 6-Bisphosphate 2-Phosphatase, EC 3.1.3.46
   beta-D-fructofuranose 2,6-bisphosphate(4-) + H2O → D-Fructose 6-phosphate + phosphate  (cytosol)
   Genes: A1YC_RS00870 or A1YC_RS00875 or A1YC_RS15250 or A1YC_RS00860

16. L-fucose isomerase, EC 5.3.1.25
   L-fucose ⇌ L-fuculose  (cytosol)
   Genes: A1YC_RS17450 or WP_000724164.1

17. L-fuculokinase, EC 2.7.1.51
   ATP + L-fuculose → ADP + L-Fuculose 1-phosphate + H+  (cytosol)
   Genes: (WP_000808354.1 or A1YC_RS17455) or WP_001171676.1

18. Fucokinase, EC 2.7.1.52
   ATP + L-fucose → ADP + L-Fucose 1-phosphate + H+  (cytosol)
   Genes: WP_000091263.1 or A1YC_RS06740

19. Hexokinase (D-Mannose:ATP), EC 2.7.1.1, 2.7.1.7
   ATP + D-Mannose → ADP + H+ + D-Mannose 6-phosphate  (cytosol)

20. Phosphomannomutase, EC 5.4.2.8
   D-Mannose 1-phosphate ⇌ D-Mannose 6-phosphate  (cytosol)
   Genes: A1YC_RS07310

21. Mannose-1-Phosphate Guanylyltransferase (GDP), EC 2.7.7.22
   GDP + H+ + D-Mannose 1-phosphate → GDP-alpha-D-mannose(2-) + phosphate  (cytosol)
   Genes: A1YC_RS07305 or A1YC_RS07305

22. GDP-D-Mannose Dehydratase, EC 4.2.1.47
   GDP-alpha-D-mannose(2-) → GDP-4-dehydro-6-deoxy-alpha-D-mannose(2-) + H2O  (cytosol)
   Genes: WP_000048190.1 or A1YC_RS07285

23. GDP-L-Fucose Synthase, EC 1.1.1.271
   GDP-4-dehydro-6-deoxy-alpha-D-mannose(2-) + H+ + NADPH → GDP-L-fucose(2-) + NADP+  (cytosol)
   Genes: A1YC_RS07290

24. Alpha-galactosidase (EC 3.2.1.22)
   H2O + mannotriose (beta-1,4) ⇌ D-Galactose + Melibiose  (cytosol)
   Genes: A1YC_RS22670

25. mannitol 1 phosphatase
   H2O + D-Mannitol 1-phosphate → D-Mannitol + phosphate  (cytosol)
   Genes: A1YC_RS12870

26. L-rhamnose isomerase, EC 5.3.1.14
   L-Rhamnose ⇌ L-Rhamnulose  (cytosol)
   Genes: (WP_001553792.1 or A1YC_RS01065) or (A1YC_RS01065 or WP_001553792.1)

27. rhamnulokinase, EC 2.7.1.5
   ATP + L-Rhamnulose → ADP + H+ + L-Rhamnulose 1-phosphate  (cytosol)
   Genes: A1YC_RS01060 or WP_000144110.1

28. salicylaldehyde:NAD+ oxidoreductase
   H2O + NAD+ + Salicylaldehyde ⇌ 2 H+ + NADH + Salicylic acid, o-Hydroxybenzoic acid  (cytosol)
   Genes: WP_001289165.1 or WP_001553553.1 or A1YC_RS04045

29. L-sorbose 1-phosphate reductase, EC 1.1.1.-
   NADPH + L-Sorbose 1-phosphate ⇌ NADP+ + D-Sorbitol 6-phosphate  (cytosol)
   Genes: WP_001552430.1 or A1YC_RS00440

Subsystem: Fructose and mannose metabolism